Starch and sucrose metabolism in Lactobacillus brevis ATCC 367
Subsystem of AGORA2 Lactobacillus brevis ATCC 367, a genome-scale metabolic model of Lactobacillus brevis ATCC 367, version 2.01. It holds 15 reactions and 8 genes.
Reactions are grouped by the subsystem they have in other AGORA2 strains.

1. 1,4-beta-D-Glucan glucohydrolase (BGLA), EC 3.2.1.21
   cellobiose + H2O -> 2 D-glucose  (cytoplasm)
   Genes: 387344.13.peg.1852

2. beta-glucosidase (methyl-alpha-D-glucoside) (MADGBG), EC 3.2.1.21
   H2O + alpha-Methyl-D-glucoside <-> D-glucose + methanol  (cytoplasm)
   Genes: 387344.13.peg.1852

3. beta-glucosidase (MBDGBG), EC 3.2.1.21
   H2O + beta-Methylglucoside <-> D-glucose + methanol  (cytoplasm)
   Genes: 387344.13.peg.1852

4. Maltose phosphorylase (MLTP4), EC 2.4.1.8
   Maltose + phosphate <-> beta D-Glucose 1-phosphate + D-glucose  (cytoplasm)
   Genes: 387344.13.peg.356

5. alpha,alpha-Trehalose:orthophosphate beta-D-glucosyltransferase (TREGLUDR2), EC 2.4.1.64
   phosphate + Trehalose <-> beta D-Glucose 1-phosphate + D-glucose  (cytoplasm)
   Genes: 387344.13.peg.356

6. Maltodextrin glucosidase (dextrin) (DEXTRINASE), EC 3.2.1.20
   Dextrin + 5 H2O -> 6 D-glucose  (cytoplasm)
   Genes: 387344.13.peg.2074

7. Isomaltose 6-alpha-D-glucanohydrolase (ISOMALT), EC 3.2.1.10
   H2O + Isomaltose, Brachiose -> 2 D-glucose  (cytoplasm)
   Genes: 387344.13.peg.2074

8. Maltodextrin glucosidase (maltoheptaose) (MLTG5), EC 3.2.1.1
   H2O + maltoheptaose -> D-glucose + Maltohexaose  (cytoplasm)
   Genes: 387344.13.peg.2074

9. Maltodextrin glucosidase (maltohexaose) (MLTG4), EC 3.2.1.1
   H2O + Maltohexaose -> D-glucose + maltopentaose  (cytoplasm)
   Genes: 387344.13.peg.2074

10. Maltodextrin glucosidase (maltopentaose) (MLTG3), EC 3.2.1.1
   H2O + maltopentaose -> D-glucose + Maltotetraose  (cytoplasm)
   Genes: 387344.13.peg.2074

11. Maltodextrin glucosidase (maltotetraose) (MLTG2), EC 3.2.1.1
   H2O + Maltotetraose -> D-glucose + maltotriose  (cytoplasm)
   Genes: 387344.13.peg.2074

12. Maltodextrin Glucosidase (Maltotriose) (MLTG1), EC 3.2.1.20
   H2O + maltotriose -> D-glucose + Maltose  (cytoplasm)
   Genes: 387344.13.peg.2074

13. Alpha-Glucosidase (MALT), EC 3.2.1.20
   H2O + Maltose -> 2 D-glucose  (cytoplasm)
   Genes: 387344.13.peg.134 or 387344.13.peg.2074

14. maltose O-acetyltransferase (MALTATr), EC 2.3.1.79
   Acetyl-CoA + Maltose <-> Acetyl-maltose + CoA  (cytoplasm)
   Genes: 387344.13.peg.1634 or 387344.13.peg.1823 or 387344.13.peg.263

15. trehalose 6-phosphate:phosphate b-D-glucosyltransferase (TRE6PPGT), EC 2.4.1.216
   phosphate + alpha,alpha-Trehalose 6-phosphate <-> D-Glucose 1-phosphate + D-Glucose 6-phosphate  (cytoplasm)
   Genes: 387344.13.peg.1439

Genes: 387344.13.peg.1852, 387344.13.peg.2074, 387344.13.peg.134, 387344.13.peg.1634, 387344.13.peg.1823, 387344.13.peg.263, 387344.13.peg.356, 387344.13.peg.1439